One subsystem of AGORA2 Actinobacillus pleuropneumoniae serovar 6 str Femo, a genome-scale metabolic model of Actinobacillus pleuropneumoniae serovar 6 str Femo, version 2.01: 17 reactions and 10 genes.

- L-alanine + H+ + Pimeloyl-CoA ⇌ 8-Amino-7-oxononanoate + CO2 + CoA in the cytosol. 8-amino-7-oxononanoate synthase (EC 2.3.1.47), no gene assigned. MetaNetX MNXR733.
- 8-Amino-7-oxononanoate + S-Adenosyl-L-methionine ⇌ S-Adenosyl-4-methylthio-2-oxobutanoate + 7,8-Diaminononanoate in the cytosol. adenosylmethionine-8-amino-7-oxononanoate transaminase (EC 2.6.1.62), encoded by 754256.7.1084.peg. MetaNetX MNXR700.
- ATP + CO2 + 7,8-Diaminononanoate → ADP + Dethiobiotin + 3 H+ + phosphate in the cytosol. dethiobiotin synthase (EC 6.3.3.3), encoded by 754256.7.1080.peg or 754256.7.689.peg. MetaNetX MNXR1455.
- S-Adenosyl-L-methionine + Dethiobiotin + Sulfur → Biotin + 5-Deoxyadenosine + H+ + L-methionine in the cytosol. Biotin synthase (EC 2.8.1.6), encoded by 754256.7.168.peg. MetaNetX MNXR81823.
- Biotin amide + H2O ⇌ Biotin + Ammonium in the cytosol. Biotin-amide amidohydrolase, encoded by APP6_RS03605 or WP_005608295.1.
- Holocarboxylase (biotin covalent bound to Lys residue of apoC) + ATP + Bicarbonate → ADP + Carboxybiotin-carboxyl-carrier protein + H+ + phosphate in the cytosol. biotin-carboxyl-carrier-protein:carbon-dioxide ligase (ADP-forming), encoded by (APP6_RS01210 and unknown gene and APP6_RS01215 and unknown gene) or WP_005607506.1.
- Biocytin + H2O → Biotin + L-lysine in the cytosol. Biotinidase (Biotin) (EC 3.5.1.12), encoded by WP_005608295.1 or APP6_RS03605. MetaNetX MNXR96331.
- S-Adenosyl-L-methionine + Malonyl-CoA → S-Adenosyl-L-homocysteine + Malonyl-CoA methyl ester in the cytosol. Malonyl-CoA methyltransferase BioC (EC 2.1.1.197), no gene assigned.
- H+ + Malonyl-[acyl-carrier protein] + Malonyl-CoA methyl ester → 3-ketoglutaryl-ACP methyl ester + CO2 + CoA in the cytosol. Malonyl-CoA condensation catalyzed by FabH, no gene assigned.
- 3-ketoglutaryl-ACP methyl ester + H+ + NADPH → 3-hydroxyglutaryl-ACP methyl ester + NADP+ in the cytosol. 3-ketoacyl-ACP-reductase (FabG), no gene assigned.
- 3-hydroxyglutaryl-ACP methyl ester → Enoylglutaryl-ACP methyl ester + H2O in the cytosol. 3-hydroxyacyl-ACP-dehydratase (FabZ), no gene assigned.
- Enoylglutaryl-ACP methyl ester + H+ + NADPH → Glutaryl-ACP methyl ester + NADP+ in the cytosol. Enoyl-ACP-reductase (FabI), no gene assigned.
- Glutaryl-ACP methyl ester + H+ + Malonyl-[acyl-carrier protein] → 3-ketopimeloyl-ACP methyl ester + acyl carrier protein + CO2 in the cytosol. Glutaryl-ACP condensation catalyzed by FabB or FabF, no gene assigned.
- 3-ketopimeloyl-ACP methyl ester + H+ + NADPH → 3-hydroxypimeloyl-ACP methyl ester + NADP+ in the cytosol. 3-ketoacyl-ACP-reductase (FabG), no gene assigned.
- 3-hydroxypimeloyl-ACP methyl ester → Enoylpimeloyl-ACP methyl ester + H2O in the cytosol. 3-hydroxyacyl-ACP-dehydratase (FabZ), no gene assigned.
- Enoylpimeloyl-ACP methyl ester + H+ + NADPH → NADP+ + Pimeloyl-ACP methyl ester in the cytosol. Enoyl-ACP-reductase (FabI), no gene assigned.
- H2O + Pimeloyl-ACP methyl ester → H+ + methanol + Pimeloyl-ACP in the cytosol. Cleavage of ester from pimeloyl-ACP methyl ester (BioH) (EC 3.1.1.85), encoded by 754256.7.1082_7.peg.

Genes: 754256.7.1084.peg, APP6_RS03605, WP_005608295.1, APP6_RS01210, APP6_RS01215, WP_005607506.1, 754256.7.168.peg, 754256.7.1080.peg, 754256.7.689.peg, 754256.7.1082_7.peg

Subsystem: Biotin metabolism